# De Novo Triacylglycerol Biosynthesis TG(i-21:0/i-15:0/i-24:0) (SMP0104144, PW105184)

Organism: Mus musculus
Category: Metabolic

## Summary
A triglyceride (TG, triacylglycerol, TAG, or triacylglyceride) is an ester derived from glycerol and three fatty acids. Triglycerides are the main constituents of body fat in humans and other animals, as well as vegetable fat. They are also present in the blood to enable the bidirectional transference of adipose fat and blood glucose from the liver, and are a major component of human skin oils (Wikipedia). De novo biosynthesis of triglycerides is also known as the phosphatidic acid pathway, and it is mainly associated with the liver and adipose tissue. All membrane-localized enzymes are coloured dark green in the image. First, dihydroxyacetone phosphate (or glycerone phosphate) from glycolysis is used by the cytosolic enzyme glycerol-3-phosphate dehydrogenase [NAD(+)] to synthesize sn-glycerol 3-phosphate. Second, the mitochondrial outer membrane enzyme glycerol-3-phosphate acyltransferase esterifies an acyl-group to the sn-1 position of sn-glycerol 3-phosphate to form 1-acyl-sn-glycerol 3-phosphate (lysophosphatidic acid or LPA). The next three steps are localized to the endoplasmic reticulum membrane. The enzyme 1-acyl-sn-glycerol-3-phosphate acyltransferase converts LPA into phosphatidic acid (1,2-diacyl-sn-glycerol 3-phosphate) by esterifying an acyl-group to the sn-2 position of the glycerol backbone. Next, magnesium-dependent phosphatidate phosphatase catalyzes the conversion of phosphatidic acid into diacylglycerol. Last, the enzyme diacylglycerol O-acyltransferase synthesizes triacylglycerol from diacylglycerol and a fatty acyl-CoA.

## Proteins
Diacylglycerol O-acyltransferase 1 (Dgat1, Q9Z2A7); Glycerol-3-phosphate acyltransferase 1, mitochondrial (Gpam, Q61586); Phosphatidate phosphatase LPIN1 (Lpin1, Q91ZP3); 1-acyl-sn-glycerol-3-phosphate acyltransferase beta (Agpat2, Q8K3K7); Glycerol-3-phosphate dehydrogenase [NAD(+)], cytoplasmic (Gpd1, P13707)

## Metabolites
Coenzyme A; DG(i-21:0/i-15:0/0:0); Dihydroxyacetone phosphate; Glycerol 3-phosphate; Hydrogen Ion; Isoheneicosanoyl-CoA; Isopentadecanoyl-CoA; Isotetracosanoyl-CoA; LPA(i-21:0/0:0); NAD; NADH; PA(i-21:0/i-15:0); Phosphate; TG(i-21:0/i-15:0/i-24:0); Water

## Reactions and transport
1. NADH + Dihydroxyacetone phosphate + Hydrogen Ion => NAD + Glycerol 3-phosphate; catalyst: Glycerol-3-phosphate dehydrogenase [NAD(+)], cytoplasmic (Gpd1)
2. Isoheneicosanoyl-CoA + Glycerol 3-phosphate => Coenzyme A + LPA(i-21:0/0:0); catalyst: Glycerol-3-phosphate acyltransferase 1, mitochondrial (Gpam)
3. Transport: LPA(i-21:0/0:0) [Mitochondrial Outer Membrane] => LPA(i-21:0/0:0) [Endoplasmic Reticulum Membrane]
4. Isopentadecanoyl-CoA + LPA(i-21:0/0:0) => Coenzyme A + PA(i-21:0/i-15:0); catalyst: 1-acyl-sn-glycerol-3-phosphate acyltransferase beta (Agpat2)
5. PA(i-21:0/i-15:0) + Water => DG(i-21:0/i-15:0/0:0) + Phosphate; catalyst: Phosphatidate phosphatase LPIN1 (Lpin1)
6. Isotetracosanoyl-CoA + DG(i-21:0/i-15:0/0:0) => Coenzyme A + TG(i-21:0/i-15:0/i-24:0); catalyst: Diacylglycerol O-acyltransferase 1 (Dgat1)

## Linked pathways
Glycolysis via Dihydroxyacetone phosphate